De Novo Triacylglycerol Biosynthesis TG(18:1(11Z)/14:1(9Z)/22:5(7Z,10Z,13Z,16Z,19Z)) (SMP0021796, PW022671)

Organism: Homo sapiens
Category: Metabolic

Reactions:
1. NADH + Dihydroxyacetone phosphate + Hydrogen Ion => NAD + Glycerol 3-phosphate; catalysed by Glycerol-3-phosphate dehydrogenase [NAD(+)], cytoplasmic (GPD1)
2. Glycerol 3-phosphate + cis-Vaccenoyl-CoA => Coenzyme A + LPA(18:1(11Z)/0:0); catalysed by Glycerol-3-phosphate acyltransferase 1, mitochondrial (GPAM)
3. Myristoleoyl-CoA + LPA(18:1(11Z)/0:0) => Coenzyme A + PA(18:1(11Z)/14:1(9Z)); catalysed by 1-acyl-sn-glycerol-3-phosphate acyltransferase alpha (AGPAT1)
4. Water + PA(18:1(11Z)/14:1(9Z)) => DG(18:1(11Z)/14:1(9Z)/0:0) + Phosphate; catalysed by Phosphatidate phosphatase LPIN1 (LPIN1)
5. DG(18:1(11Z)/14:1(9Z)/0:0) + Clupanodonoyl-CoA => Coenzyme A + TG(18:1(11Z)/14:1(9Z)/22:5(7Z,10Z,13Z,16Z,19Z)); catalysed by Diacylglycerol O-acyltransferase 1 (DGAT1)

Linked pathways:
Glycolysis via Dihydroxyacetone phosphate

Proteins:
Glycerol-3-phosphate acyltransferase 1, mitochondrial (GPAM, Q9HCL2); Glycerol-3-phosphate dehydrogenase [NAD(+)], cytoplasmic (GPD1, P21695); 1-acyl-sn-glycerol-3-phosphate acyltransferase alpha (AGPAT1, Q99943); Diacylglycerol O-acyltransferase 1 (DGAT1, O75907); Phosphatidate phosphatase LPIN1 (LPIN1, Q14693)

Metabolites:
Clupanodonoyl-CoA; Coenzyme A; DG(18:1(11Z)/14:1(9Z)/0:0); Dihydroxyacetone phosphate; Glycerol 3-phosphate; Hydrogen Ion; LPA(18:1(11Z)/0:0); Myristoleoyl-CoA; NAD; NADH; PA(18:1(11Z)/14:1(9Z)); Phosphate; TG(18:1(11Z)/14:1(9Z)/22:5(7Z,10Z,13Z,16Z,19Z)); Water; cis-Vaccenoyl-CoA

Summary:
A triglyceride (TG, triacylglycerol, TAG, or triacylglyceride) is an ester derived from glycerol and three fatty acids. Triglycerides are the main constituents of body fat in humans and other animals, as well as vegetable fat. They are also present in the blood to enable the bidirectional transference of adipose fat and blood glucose from the liver, and are a major component of human skin oils. (Wikipedia) De novo biosynthesis of triglycerides is also known as the phosphatidic acid pathway, and it is mainly associated with the liver and adipose tissue. All membrane-localized enzymes are coloured dark green in the image. First, dihydroxyacetone phosphate (or glycerone phosphate) from glycolysis is used by the cytosolic enzyme glycerol-3-phosphate dehydrogenase [NAD(+)] to synthesize sn-glycerol 3-phosphate. Second, the mitochondrial outer membrane enzyme glycerol-3-phosphate acyltransferase esterifies an acyl-group to the sn-1 position of sn-glycerol 3-phosphate to form 1-acyl-sn-glycerol 3-phosphate (lysophosphatidic acid or LPA). The next three steps are localized to the endoplasmic reticulum membrane. The enzyme 1-acyl-sn-glycerol-3-phosphate acyltransferase converts LPA into phosphatidic acid (1,2-diacyl-sn-glycerol 3-phosphate) by esterifying an acyl-group to the sn-2 position of the glycerol backbone. Next, magnesium-dependent phosphatidate phosphatase catalyzes the conversion of phosphatidic acid into diacylglycerol. Last, the enzyme diacylglycerol O-acyltransferase synthesizes triacylglycerol from diacylglycerol and a fatty acyl-CoA.

References:
PMID 18238778, PMID 21873652, PMID 16214399, PMID 8944226, PMID 24549054, PMID 7772607, PMID 14702039, PMID 17974005